A KEGG organism pathway
Organism: Klebsiella variicola At-22 (Prokaryotes > Bacteria > Enterobacteria > Klebsiella)
The steps and any description are KEGG's general ones. This genome's genes are matched to them by orthology.

## Reactions
L-Aspartate => 4-Phospho-L-aspartate. ATP + L-Aspartate <=> ADP + 4-Phospho-L-aspartate (R00480, EC 2.7.2.4). Catalysed by aspartate kinase: Kvar_4832; bifunctional aspartokinase / homoserine dehydrogenase 1: Kvar_4392; bifunctional aspartokinase / homoserine dehydrogenase 2: Kvar_4984.
Sulfate => Adenylyl sulfate. ATP + Sulfate <=> Diphosphate + Adenylyl sulfate (R00529, EC 2.7.7.4). Catalysed by sulfate adenylyltransferase subunit 1: Kvar_0952; sulfate adenylyltransferase subunit 2: Kvar_0951.
Pyruvate + L-Aspartate 4-semialdehyde => (2S,4S)-4-Hydroxy-2,3,4,5-tetrahydrodipicolinate. L-Aspartate 4-semialdehyde + Pyruvate <=> (2S,4S)-4-Hydroxy-2,3,4,5-tetrahydrodipicolinate + H2O (R10147, EC 4.3.3.7). Catalysed by 4-hydroxy-tetrahydrodipicolinate synthase: Kvar_1242, Kvar_1699, Kvar_2707, Kvar_3160, Kvar_4637.
(2S,4S)-4-Hydroxy-2,3,4,5-tetrahydrodipicolinate => 2,3,4,5-Tetrahydrodipicolinate. 2,3,4,5-Tetrahydrodipicolinate + NAD+ + H2O <=> (2S,4S)-4-Hydroxy-2,3,4,5-tetrahydrodipicolinate + NADH + H+ (R04198, EC 1.17.1.8). Catalysed by 4-hydroxy-tetrahydrodipicolinate reductase: Kvar_4350.
(2S,4S)-4-Hydroxy-2,3,4,5-tetrahydrodipicolinate => 2,3,4,5-Tetrahydrodipicolinate. 2,3,4,5-Tetrahydrodipicolinate + NADP+ + H2O <=> (2S,4S)-4-Hydroxy-2,3,4,5-tetrahydrodipicolinate + NADPH + H+ (R04199, EC 1.17.1.8). Catalysed by 4-hydroxy-tetrahydrodipicolinate reductase: Kvar_4350.

## Other genes on the map
Kvar_0301: aspartate-semialdehyde dehydrogenase [K00133; EC 1.2.1.11]
Kvar_2539: aspartate-semialdehyde dehydrogenase [K00133; EC 1.2.1.11]

The pathway described above: Monobactam biosynthesis - Klebsiella variicola At-22
KEGG pathway kva00261
Class: Metabolism > Biosynthesis of other secondary metabolites

Monobactams are beta-lactam antibiotics containing a monocyclic beta-lactam nucleus, which is structurally different from penicillin and cephalosporin core structures with another fused ring. This diagram shows biosynthesis of nocardicin A, a naturally occurring monobactam, via the pentapeptide formed by condensation of L-4-hydroxyphenylglycine (L-pHPG), L-arginine and L-serine. Other naturally occurring monobactams are also shown but the biosynthetic pathway is not yet fully characterized. Sulfazecin and other 3-aminomonobactamic acid derivatives are derived from serine or threonine, and tabtoxinine-beta-lactam is a phytotoxin. Aztreonam, a synthetic monobactam originally isolated as SQ 26,180 from Chromobacterium violaceum, is the first clinically used monobactam.
